A KEGG organism pathway
Organism: Lepidochelys kempii (Atlantic ridley) (Eukaryotes > Animals > Reptiles > Testudines)
Projected from a reference pathway through KEGG orthologs, so not all of it need apply to this organism.
Only part of this genome's gene assignments is listed here. (part 1 of 2)

## Reaction sequence 1
(1) Acetyl-CoA <=> Acetoacetyl-CoA. 2 Acetyl-CoA <=> CoA + Acetoacetyl-CoA (R00238, EC 2.3.1.16, 2.3.1.9). Catalysed by acetyl-CoA C-acetyltransferase: ACAT2 (140909164), ACAT1 (140909512); acetyl-CoA acyltransferase 2: ACAA2 (140911135); acetyl-CoA acyltransferase: HADHB (140908428); acetyl-CoA acyltransferase 1: ACAA1 (140907836).
(2) Acetoacetyl-CoA + Acetyl-CoA <=> (S)-3-Hydroxy-3-methylglutaryl-CoA. (S)-3-Hydroxy-3-methylglutaryl-CoA + CoA <=> Acetyl-CoA + H2O + Acetoacetyl-CoA (R01978, EC 2.3.3.10). Catalysed by hydroxymethylglutaryl-CoA synthase: HMGCS1 (140911245), HMGCS2 (140915836).
(3) (S)-3-Hydroxy-3-methylglutaryl-CoA <=> (R)-Mevalonate. (R)-Mevalonate + CoA + 2 NADP+ <=> (S)-3-Hydroxy-3-methylglutaryl-CoA + 2 NADPH + 2 H+ (R02082, EC 1.1.1.34). Catalysed by hydroxymethylglutaryl-CoA reductase (NADPH): HMGCR (140911362).
(4) (R)-Mevalonate <=> (R)-5-Phosphomevalonate. ATP + (R)-Mevalonate <=> ADP + (R)-5-Phosphomevalonate (R02245, EC 2.7.1.36). Catalysed by mevalonate kinase: MVK (140898922).
(5) (R)-5-Phosphomevalonate <=> (R)-5-Diphosphomevalonate. ATP + (R)-5-Phosphomevalonate <=> ADP + (R)-5-Diphosphomevalonate (R03245, EC 2.7.4.2). Catalysed by phosphomevalonate kinase: PMVK (140902635).
(6) (R)-5-Diphosphomevalonate <=> Isopentenyl diphosphate. ATP + (R)-5-Diphosphomevalonate <=> ADP + Orthophosphate + Isopentenyl diphosphate + CO2 (R01121, EC 4.1.1.33). Catalysed by diphosphomevalonate decarboxylase: MVD (140896412).
(7) Isopentenyl diphosphate <=> Dimethylallyl diphosphate (R01123, EC 5.3.3.2). Catalysed by isopentenyl-diphosphate Delta-isomerase: IDI1 (140907768).

## Reaction sequence 2
(1) Dimethylallyl diphosphate + Isopentenyl diphosphate <=> Geranyl diphosphate. Dimethylallyl diphosphate + Isopentenyl diphosphate <=> Diphosphate + Geranyl diphosphate (R01658, EC 2.5.1.1). Catalysed by farnesyl diphosphate synthase: FDPS (140902648); geranylgeranyl diphosphate synthase, type III: GGPS1 (140909262).
(2) Geranyl diphosphate + Isopentenyl diphosphate <=> trans,trans-Farnesyl diphosphate. Geranyl diphosphate + Isopentenyl diphosphate <=> Diphosphate + trans,trans-Farnesyl diphosphate (R02003, EC 2.5.1.10). Catalysed by farnesyl diphosphate synthase: FDPS; geranylgeranyl diphosphate synthase, type III: GGPS1.
(3) trans,trans-Farnesyl diphosphate + Isopentenyl diphosphate <=> Geranylgeranyl diphosphate. trans,trans-Farnesyl diphosphate + Isopentenyl diphosphate <=> Diphosphate + Geranylgeranyl diphosphate (R02061, EC 2.5.1.29). Catalysed by geranylgeranyl diphosphate synthase, type III: GGPS1.

## Reaction sequence 3 (genes listed for only part of it)
(1) D-Ribulose 1,5-bisphosphate <=> 2-Phosphoglycolate + 3-Phospho-D-glycerate. Reaction R03140.
(2) 2-Phosphoglycolate <=> Glycolate. 2-Phosphoglycolate + H2O <=> Glycolate + Orthophosphate (R01334, EC 3.1.3.18). Catalysed by phosphoglycolate phosphatase: PGP (140918066).
(3) Glycolate + Oxygen <=> Glyoxylate + Hydrogen peroxide (R00475, EC 1.1.3.15). Catalysed by (S)-2-hydroxy-acid oxidase: HAO2 (140897620), HAO1 (140909708).
(4) Hydrogen peroxide <=> Oxygen. 2 Hydrogen peroxide <=> Oxygen + 2 H2O (R00009, EC 1.11.1.6). Catalysed by catalase: CAT (140912821).
(5) From the product of step 3: Glyoxylate + L-Glutamate <=> 2-Oxoglutarate + Glycine. Glycine + 2-Oxoglutarate <=> Glyoxylate + L-Glutamate (R00372, EC 2.6.1.44). Catalysed by alanine-glyoxylate transaminase / (R)-3-amino-2-methylpropionate-pyruvate transaminase: AGXT2 (140911201); alanine-glyoxylate transaminase / serine-glyoxylate transaminase / serine-pyruvate transaminase: AGXT (140917495).
- Alternative to step 5: Glyoxylate => Glycine. L-Alanine + Glyoxylate <=> Pyruvate + Glycine (R00369, EC 2.6.1.44). Catalysed by alanine-glyoxylate transaminase / (R)-3-amino-2-methylpropionate-pyruvate transaminase: AGXT2; alanine-glyoxylate transaminase / serine-glyoxylate transaminase / serine-pyruvate transaminase: AGXT.
(6) Glycine <=> L-Serine. 5,10-Methylenetetrahydrofolate + Glycine + H2O <=> Tetrahydrofolate + L-Serine (R00945, EC 2.1.2.1). Catalysed by glycine hydroxymethyltransferase: SHMT1 (140918109).
(7) L-Serine + Glyoxylate <=> Hydroxypyruvate + Glycine (R00588, EC 2.6.1.45). Catalysed by alanine-glyoxylate transaminase / serine-glyoxylate transaminase / serine-pyruvate transaminase: AGXT.
(8) Hydroxypyruvate <=> D-Glycerate. D-Glycerate + NAD+ <=> Hydroxypyruvate + NADH + H+ (R01388, EC 1.1.1.81). Catalysed by glyoxylate/hydroxypyruvate reductase: GRHPR (140911827), 140911828. Alternatively: D-Glycerate + NADP+ <=> Hydroxypyruvate + NADPH + H+ (R01392, EC 1.1.1.79, 1.1.1.81). Catalysed by glyoxylate/hydroxypyruvate reductase: GRHPR, 140911828.
(9) D-Glycerate <=> 3-Phospho-D-glycerate. Reaction R01514.
(10) From the product of step 7: Glycine <=> Ammonia. Glycine + Tetrahydrofolate + NAD+ <=> 5,10-Methylenetetrahydrofolate + Ammonia + CO2 + NADH + H+ (R01221, EC 1.4.1.27). Catalysed by dihydrolipoyl dehydrogenase: DLD (140905325); glycine cleavage system T protein (aminomethyltransferase): AMT (140914571); glycine cleavage system H protein: GCSH (140896356).

## Reaction sequence 4 (genes listed for only part of it)
(1) L-Glutamate <=> L-Glutamyl-tRNA(Glu). tRNA(Glu) + L-Glutamate + ATP <=> L-Glutamyl-tRNA(Glu) + Diphosphate + AMP (R05578, EC 6.1.1.17). Catalysed by glutamyl-tRNA synthetase: EARS2 (140918041); bifunctional glutamyl/prolyl-tRNA synthetase: EPRS1 (140909480).
(2) L-Glutamyl-tRNA(Glu) <=> (S)-4-Amino-5-oxopentanoate. Reaction R04109.
(3) (S)-4-Amino-5-oxopentanoate <=> 5-Aminolevulinate. Reaction R02272.
(4) 5-Aminolevulinate <=> Porphobilinogen. 2 5-Aminolevulinate <=> Porphobilinogen + 2 H2O (R00036, EC 4.2.1.24). Catalysed by porphobilinogen synthase: ALAD (140899258).
(5) Porphobilinogen <=> Hydroxymethylbilane. Reaction R00084.
(6) Hydroxymethylbilane <=> Uroporphyrinogen III. Hydroxymethylbilane <=> Uroporphyrinogen III + H2O (R03165, EC 4.2.1.75). Catalysed by uroporphyrinogen-III synthase: UROS (140914953).
(7) Uroporphyrinogen III <=> Coproporphyrinogen III. Uroporphyrinogen III <=> Coproporphyrinogen III + 4 CO2 (R03197, EC 4.1.1.37). Catalysed by uroporphyrinogen decarboxylase: UROD (140916363).
(8) Coproporphyrinogen III <=> Protoporphyrinogen IX. Coproporphyrinogen III + Oxygen <=> Protoporphyrinogen IX + 2 CO2 + 2 H2O (R03220, EC 1.3.3.3). Catalysed by coproporphyrinogen III oxidase: CPOX (140896294).
(9) Protoporphyrinogen IX <=> Protoporphyrin. Protoporphyrinogen IX + 3 Oxygen <=> Protoporphyrin + 3 Hydrogen peroxide (R03222, EC 1.3.3.4). Catalysed by protoporphyrinogen/coproporphyrinogen III oxidase: PPOX (140902804).
(10) Protoporphyrin <=> Heme. Protoporphyrin + Fe2+ <=> Heme + 2 H+ (R00310, EC 4.98.1.1). Catalysed by protoporphyrin/coproporphyrin ferrochelatase: FECH (140911160).

## Reaction sequence 5 (genes listed for only part of it)
(1) Acetyl-CoA + Oxaloacetate <=> Citrate. Citrate + CoA <=> Acetyl-CoA + H2O + Oxaloacetate (R00351, EC 2.3.3.1). Catalysed by citrate synthase: CS (140900968).
(2) Citrate <=> cis-Aconitate. Citrate <=> cis-Aconitate + H2O (R01325, EC 4.2.1.3). Catalysed by aconitate hydratase: ACO2 (140904877), ACO1 (140911782).
(3) cis-Aconitate <=> Isocitrate. Isocitrate <=> cis-Aconitate + H2O (R01900, EC 4.2.1.3). Catalysed by aconitate hydratase: ACO2, ACO1.
(4) Isocitrate <=> Glyoxylate. Reaction R00479.
(5) Acetyl-CoA + Glyoxylate => (S)-Malate. Reaction R00472 or R00473 then R10612.
(6) (S)-Malate <=> Oxaloacetate. (S)-Malate + NAD+ <=> Oxaloacetate + NADH + H+ (R00342, EC 1.1.1.37). Catalysed by malate dehydrogenase: MDH1 (140909673); malate dehydrogenase: MDH2 (140899906).

## Reaction sequence 6 (genes listed for only part of it)
(1) Ammonia <=> L-Glutamine. ATP + L-Glutamate + Ammonia <=> ADP + Orthophosphate + L-Glutamine (R00253, EC 6.3.1.2). Catalysed by glutamine synthetase: 140899091, GLUL (140915936).
(2) L-Glutamine <=> Carbamoyl phosphate. Reaction R00575.
(3) Carbamoyl phosphate <=> L-Citrulline. Carbamoyl phosphate + L-Ornithine <=> Orthophosphate + L-Citrulline (R01398, EC 2.1.3.3). Catalysed by ornithine carbamoyltransferase: OTC (140916692).
(4) L-Citrulline <=> N-(L-Arginino)succinate. ATP + L-Citrulline + L-Aspartate <=> AMP + Diphosphate + N-(L-Arginino)succinate (R01954, EC 6.3.4.5). Catalysed by argininosuccinate synthase: ASS1 (140899323).
(5) N-(L-Arginino)succinate <=> L-Arginine. N-(L-Arginino)succinate <=> Fumarate + L-Arginine (R01086, EC 4.3.2.1). Catalysed by argininosuccinate lyase: ASL (140899601).
(6) L-Arginine <=> CO2 + Ammonia. Reaction R13308.

## Further reactions
- Obtusifoliol <=> 4alpha-Methyl-5alpha-ergosta-8,14,24(28)-trien-3beta-ol. Obtusifoliol + 3 [Reduced NADPH---hemoprotein reductase] + 3 Oxygen <=> 4alpha-Methyl-5alpha-ergosta-8,14,24(28)-trien-3beta-ol + Formate + 3 [Oxidized NADPH---hemoprotein reductase] + 4 H2O (R05731, EC 1.14.14.154). Catalysed by sterol 14alpha-demethylase: CYP51A1 (140907636).
- 4alpha-Methylfecosterol <=> 24-Methylenelophenol (R07484, EC 5.3.3.5). Catalysed by cholestenol Delta-isomerase: EBP (140902028).
- Delta7-Avenasterol <=> 5-Dehydroavenasterol. Delta7-Avenasterol + 2 Ferrocytochrome b5 + Oxygen + 2 H+ <=> 5-Dehydroavenasterol + 2 Ferricytochrome b5 + 2 H2O (R07486, EC 1.14.19.20). Catalysed by Delta7-sterol 5-desaturase: SC5D (140901773).
- 5-Dehydroavenasterol <=> Isofucosterol (R07487, EC 1.3.1.21). Catalysed by 7-dehydrocholesterol reductase: DHCR7 (140912796).
- Isofucosterol <=> beta-Sitosterol. Isofucosterol + NADPH + H+ <=> beta-Sitosterol + NADP+ (R07488, EC 1.3.1.-). Catalysed by Delta24-sterol reductase: DHCR24 (140916244).
- Episterol <=> 5-Dehydroepisterol. Episterol + 2 Ferrocytochrome b5 + Oxygen + 2 H+ <=> 5-Dehydroepisterol + 2 Ferricytochrome b5 + 2 H2O (R07491, EC 1.14.19.20). Catalysed by Delta7-sterol 5-desaturase: SC5D.
- 5-Dehydroepisterol <=> 24-Methylenecholesterol (R07492, EC 1.3.1.21). Catalysed by 7-dehydrocholesterol reductase: DHCR7.
- 24-Methylenecholesterol <=> Campesterol. 24-Methylenecholesterol + NADPH + H+ <=> Campesterol + NADP+ (R07493, EC 1.3.1.-). Catalysed by Delta24-sterol reductase: DHCR24.
- Squalene <=> (S)-2,3-Epoxysqualene. Squalene + Oxygen + [Reduced NADPH---hemoprotein reductase] <=> (S)-2,3-Epoxysqualene + [Oxidized NADPH---hemoprotein reductase] + H2O (R02874, EC 1.14.14.17). Catalysed by squalene monooxygenase: SQLE (140906368).
- (S)-2,3-Epoxysqualene <=> Lanosterol (R03199, EC 5.4.99.7). Catalysed by lanosterol synthase: LSS (140895959).
- Lanosterol <=> 4,4-Dimethyl-5alpha-cholesta-8,14,24-trien-3beta-ol. Lanosterol + 3 [Reduced NADPH---hemoprotein reductase] + 3 Oxygen <=> 4,4-Dimethyl-5alpha-cholesta-8,14,24-trien-3beta-ol + Formate + 3 [Oxidized NADPH---hemoprotein reductase] + 4 H2O (R05640, EC 1.14.14.154). Catalysed by sterol 14alpha-demethylase: CYP51A1.
- 4,4-Dimethyl-5alpha-cholesta-8,14,24-trien-3beta-ol <=> 14-Demethyllanosterol. 14-Demethyllanosterol + NADP+ <=> 4,4-Dimethyl-5alpha-cholesta-8,14,24-trien-3beta-ol + NADPH + H+ (R05639, EC 1.3.1.70). Catalysed by Delta14-sterol reductase (lamin-B receptor): LBR (140909447).
- 14-Demethyllanosterol <=> 4alpha-Methylzymosterol-4-carboxylate. 14-Demethyllanosterol + 6 Ferrocytochrome b5 + 3 Oxygen + 6 H+ <=> 4alpha-Methylzymosterol-4-carboxylate + 6 Ferricytochrome b5 + 4 H2O (R07509, EC 1.14.18.9). Catalysed by methylsterol monooxygenase: MSMO1 (140910504).
- 4alpha-Methylzymosterol-4-carboxylate <=> 3-Keto-4-methylzymosterol. 4alpha-Methylzymosterol-4-carboxylate + NADP+ <=> 3-Keto-4-methylzymosterol + NADPH + H+ + CO2 (R07494, EC 1.1.1.170). Catalysed by sterol-4alpha-carboxylate 3-dehydrogenase (decarboxylating): NSDHL (140917503).
- 3-Keto-4-methylzymosterol <=> 4alpha-Methylzymosterol. 3-Keto-4-methylzymosterol + NADPH + H+ <=> 4alpha-Methylzymosterol + NADP+ (R07495, EC 1.1.1.270). Catalysed by 17beta-estradiol 17-dehydrogenase / 3beta-hydroxysteroid 3-dehydrogenase: HSD17B7 (140915821).
- 4alpha-Methylzymosterol <=> 4alpha-Carboxy-5alpha-cholesta-8,24-dien-3beta-ol. 4alpha-Methylzymosterol + 6 Ferrocytochrome b5 + 3 Oxygen + 6 H+ <=> 4alpha-Carboxy-5alpha-cholesta-8,24-dien-3beta-ol + 6 Ferricytochrome b5 + 4 H2O (R12403, EC 1.14.18.9). Catalysed by methylsterol monooxygenase: MSMO1.
- 4alpha-Carboxy-5alpha-cholesta-8,24-dien-3beta-ol <=> Zymosterone. 4alpha-Carboxy-5alpha-cholesta-8,24-dien-3beta-ol + NADP+ <=> Zymosterone + NADPH + H+ + CO2 (R12404, EC 1.1.1.170). Catalysed by sterol-4alpha-carboxylate 3-dehydrogenase (decarboxylating): NSDHL.
- Zymosterone <=> Zymosterol. Zymosterone + NADPH + H+ <=> Zymosterol + NADP+ (R12405, EC 1.1.1.270). Catalysed by 17beta-estradiol 17-dehydrogenase / 3beta-hydroxysteroid 3-dehydrogenase: HSD17B7.
- OPC8-CoA <=> trans-2-Enoyl-OPC8-CoA. OPC8-CoA + FAD <=> trans-2-Enoyl-OPC8-CoA + FADH2 (R07888, EC 1.3.3.6). Catalysed by acyl-CoA oxidase: ACOX1 (140898073), ACOX3 (140910786).
- 3-Oxo-OPC8-CoA <=> OPC6-CoA. OPC6-CoA + Acetyl-CoA <=> CoA + 3-Oxo-OPC8-CoA (R07891, EC 2.3.1.16). Catalysed by acetyl-CoA acyltransferase 1: ACAA1.
- OPC6-CoA <=> trans-2-Enoyl-OPC6-CoA. OPC6-CoA + FAD <=> trans-2-Enoyl-OPC6-CoA + FADH2 (R07892, EC 1.3.3.6). Catalysed by acyl-CoA oxidase: ACOX1, ACOX3.
- 3-Oxo-OPC6-CoA <=> OPC4-CoA. OPC4-CoA + Acetyl-CoA <=> CoA + 3-Oxo-OPC6-CoA (R07895, EC 2.3.1.16). Catalysed by acetyl-CoA acyltransferase 1: ACAA1.
- OPC4-CoA <=> trans-2-Enoyl-OPC4-CoA. OPC4-CoA + FAD <=> trans-2-Enoyl-OPC4-CoA + FADH2 (R07896, EC 1.3.3.6). Catalysed by acyl-CoA oxidase: ACOX1, ACOX3.
- 3-Oxo-OPC4-CoA <=> (+)-7-Isojasmonic acid CoA. (+)-7-Isojasmonic acid CoA + Acetyl-CoA <=> CoA + 3-Oxo-OPC4-CoA (R07899, EC 2.3.1.16). Catalysed by acetyl-CoA acyltransferase 1: ACAA1.
- 3-Methyl-2-oxobutanoic acid <=> L-Valine. L-Valine + 2-Oxoglutarate <=> 3-Methyl-2-oxobutanoic acid + L-Glutamate (R01214, EC 2.6.1.42). Catalysed by branched-chain amino acid aminotransferase: BCAT1 (140900705).
- (S)-3-Methyl-2-oxopentanoic acid <=> L-Isoleucine. L-Isoleucine + 2-Oxoglutarate <=> (S)-3-Methyl-2-oxopentanoic acid + L-Glutamate (R02199, EC 2.6.1.42). Catalysed by branched-chain amino acid aminotransferase: BCAT1.
- alpha-D-Sedoheptulopyranose 7-phosphate <=> 2-epi-5-epi-Valiolone. alpha-D-Sedoheptulopyranose 7-phosphate <=> 2-epi-5-epi-Valiolone + Orthophosphate (R10937, EC 4.2.3.152). Catalysed by 2-epi-5-epi-valiolone synthase: 140915156.
- Riboflavin <=> FMN. ATP + Riboflavin <=> ADP + FMN (R00549, EC 2.7.1.26). Catalysed by riboflavin kinase: RFK (140911655).
- FMN <=> FAD. ATP + FMN <=> Diphosphate + FAD (R00161, EC 2.7.7.2). Catalysed by FAD synthetase: FLAD1 (140902621).
- 4-Hydroxybenzoate + all-trans-Polyprenyl diphosphate <=> 4-Hydroxy-3-polyprenylbenzoate. all-trans-Polyprenyl diphosphate + 4-Hydroxybenzoate <=> 4-Hydroxy-3-polyprenylbenzoate + Diphosphate (R05000, EC 2.5.1.39). Catalysed by 4-hydroxybenzoate polyprenyltransferase: COQ2 (140910189).
- 2-Methoxy-6-all-trans-polyprenyl-1,4-benzoquinol <=> 5-Methoxy-2-methyl-3-(all-trans-polyprenyl)benzene-1,4-diol. S-Adenosyl-L-methionine + 2-Methoxy-6-all-trans-polyprenyl-1,4-benzoquinol <=> S-Adenosyl-L-homocysteine + 5-Methoxy-2-methyl-3-(all-trans-polyprenyl)benzene-1,4-diol (R09737, EC 2.1.1.201). Catalysed by 2-methoxy-6-polyprenyl-1,4-benzoquinol methylase: COQ5 (140898974).
- D-Mannose 6-phosphate <=> D-Mannose 1-phosphate (R01818, EC 5.4.2.8). Catalysed by phosphomannomutase: PMM1 (140904879), PMM2 (140918351).
- D-Mannose 1-phosphate <=> GDP-mannose. GTP + D-Mannose 1-phosphate <=> Diphosphate + GDP-mannose (R00885, EC 2.7.7.13). Catalysed by mannose-1-phosphate guanylyltransferase: GMPPA (140895355), GMPPB (140914578).
- Glycine <=> 5-Aminolevulinate. Succinyl-CoA + Glycine <=> 5-Aminolevulinate + CoA + CO2 (R00830, EC 2.3.1.37). Catalysed by 5-aminolevulinate synthase: ALAS2 (140901988), ALAS1 (140914502).
- L-Methionine <=> S-Adenosyl-L-methionine. Orthophosphate + Diphosphate + S-Adenosyl-L-methionine <=> ATP + L-Methionine + H2O (R00177, EC 2.5.1.6). Catalysed by S-adenosylmethionine synthetase: MAT2A (140903611), MAT1A (140914726), MAT2B (140915732).
- L-Tryptophan <=> Tryptamine. L-Tryptophan <=> Tryptamine + CO2 (R00685, EC 4.1.1.105, 4.1.1.28). Catalysed by aromatic-L-amino-acid/L-tryptophan decarboxylase: DDC (140907241).
- Amylose <=> Starch (R02110, EC 2.4.1.18). Catalysed by 1,4-alpha-glucan branching enzyme: GBE1 (140894976).
- L-Aspartate <=> beta-Alanine. L-Aspartate <=> beta-Alanine + CO2 (R00489, EC 4.1.1.15). Catalysed by glutamate decarboxylase: GAD1 (140895630), 140905964, GAD2 (140907711).
- dTDP-glucose <=> dTDP-4-oxo-6-deoxy-D-glucose. dTDP-glucose <=> dTDP-4-oxo-6-deoxy-D-glucose + H2O (R06513, EC 4.2.1.46). Catalysed by dTDP-glucose 4,6-dehydratase: TGDS (140912739).
- Phenylpyruvate <=> L-Phenylalanine. L-Phenylalanine + 2-Oxoglutarate <=> Phenylpyruvate + L-Glutamate (R00694, EC 2.6.1.1, 2.6.1.5). Catalysed by tyrosine aminotransferase: TAT (140896483); aspartate aminotransferase, cytoplasmic: GOT1L1 (140903445), GOT1 (140915127); aspartate aminotransferase, mitochondrial: GOT2 (140896076).
- 24-Methylenecholesterol <=> 24-epi-Campesterol. 24-Methylenecholesterol + NADPH + H+ <=> 24-epi-Campesterol + NADP+ (R11096, EC 1.3.1.-). Catalysed by Delta24-sterol reductase: DHCR24.
- trans,trans-Farnesyl diphosphate <=> ditrans,polycis-Polyprenyl diphosphate. trans,trans-Farnesyl diphosphate + n Isopentenyl diphosphate <=> ditrans,polycis-Polyprenyl diphosphate + n Diphosphate (R05556, EC 2.5.1.87). Catalysed by ditrans,polycis-polyprenyl diphosphate synthase: DHDDS (140900571); dehydrodolichyl diphosphate syntase complex subunit NUS1: NUS1 (140908969).
- trans,trans-Farnesyl diphosphate <=> all-trans-Decaprenyl diphosphate. trans,trans-Farnesyl diphosphate + 7 Isopentenyl diphosphate <=> all-trans-Decaprenyl diphosphate + 7 Diphosphate (R09249, EC 2.5.1.91). Catalysed by decaprenyl-diphosphate synthase subunit 2: PDSS2 (140908900).
- trans,trans-Farnesyl diphosphate <=> S-Farnesyl protein. trans,trans-Farnesyl diphosphate + Protein-cysteine <=> S-Farnesyl protein + Diphosphate (R09844, EC 2.5.1.58). Catalysed by protein farnesyltransferase subunit beta: FNTB (140912396); protein farnesyltransferase/geranylgeranyltransferase type-1 subunit alpha: FNTA (140911870).
- S-Farnesyl protein <=> Protein C-terminal S-farnesyl-L-cysteine. S-Farnesyl protein + H2O <=> Protein C-terminal S-farnesyl-L-cysteine + Peptide (R09845, EC 3.4.24.84). Catalysed by STE24 endopeptidase: ZMPSTE24 (140900314); intramembrane prenyl-peptidase: RCE1 (140914387).
- Protein C-terminal S-farnesyl-L-cysteine <=> Protein C-terminal S-farnesyl-L-cysteine methyl ester. S-Adenosyl-L-methionine + Protein C-terminal S-farnesyl-L-cysteine <=> S-Adenosyl-L-homocysteine + Protein C-terminal S-farnesyl-L-cysteine methyl ester (R04496, EC 2.1.1.100). Catalysed by protein-S-isoprenylcysteine O-methyltransferase: ICMT (140899939).
- Farnesylcysteine <=> 2-trans,6-trans-Farnesal. Farnesylcysteine + Oxygen + H2O <=> 2-trans,6-trans-Farnesal + L-Cysteine + Hydrogen peroxide (R09562, EC 1.8.3.5, 1.8.3.6). Catalysed by prenylcysteine oxidase / farnesylcysteine lyase: PCYOX1 (140903623).
- Lanosterol <=> 4,4-Dimethyl-5alpha-cholesta-8,14,24-trien-3beta-ol. Lanosterol + 6 Reduced ferredoxin + 6 H+ + 3 Oxygen <=> 4,4-Dimethyl-5alpha-cholesta-8,14,24-trien-3beta-ol + Formate + 6 Oxidized ferredoxin + 4 H2O (R12323, EC 1.14.15.36). Catalysed by sterol 14alpha-demethylase: CYP51A1.
- Zymosterol <=> 5alpha-Cholest-8-en-3beta-ol. Zymosterol + NADPH + H+ <=> 5alpha-Cholest-8-en-3beta-ol + NADP+ (R07498, EC 1.3.1.72). Catalysed by Delta24-sterol reductase: DHCR24.
- Acetyl-CoA + Oxaloacetate <=> Citrate. ATP + Citrate + CoA <=> ADP + Orthophosphate + Acetyl-CoA + Oxaloacetate (R00352, EC 2.3.3.8). Catalysed by ATP citrate (pro-S)-lyase: ACLY (140904073).
- Acetyl-CoA <=> Malonyl-CoA. ATP + Acetyl-CoA + HCO3- <=> ADP + Orthophosphate + Malonyl-CoA (R00742, EC 6.4.1.2). Catalysed by acetyl-CoA carboxylase / biotin carboxylase 2: ACACB (140898987); acetyl-CoA carboxylase / biotin carboxylase 1: ACACA (140899874).
- Acetaldehyde <=> Acetate. Acetaldehyde + NAD+ + H2O <=> Acetate + NADH + H+ (R00710, EC 1.2.1.3). Catalysed by aldehyde dehydrogenase (NAD+): ALDH2 (140898484), ALDH3A2 (140899688); aldehyde dehydrogenase family 9 member A1: ALDH9A1 (140915873); aldehyde dehydrogenase family 7 member A1: ALDH7A1 (140911557).
- Acetate <=> Acetyl-CoA. ATP + Acetate + CoA <=> AMP + Diphosphate + Acetyl-CoA (R00235, EC 6.2.1.1). Catalysed by acetyl-CoA synthetase: ACSS2 (140897373), ACSS1 (140909797), 140913193.
- Propanoyl-CoA + Acetyl-CoA <=> 2-Methylacetoacetyl-CoA. Propanoyl-CoA + Acetyl-CoA <=> CoA + 2-Methylacetoacetyl-CoA (R00927, EC 2.3.1.16). Catalysed by acetyl-CoA acyltransferase 2: ACAA2; acetyl-CoA acyltransferase: HADHB; acetyl-CoA acyltransferase 1: ACAA1.
- cis-beta-D-Glucosyl-2-hydroxycinnamate <=> cis-2-Hydroxycinnamate. cis-beta-D-Glucosyl-2-hydroxycinnamate + H2O <=> cis-2-Hydroxycinnamate + D-Glucose (R04998, EC 3.2.1.21). Catalysed by beta-glucosidase: 140900428; beta-glucosidase: 140910713.
- Acetaldehyde <=> Acetate. Acetaldehyde + NADP+ + H2O <=> Acetate + NADPH + H+ (R00711, EC 1.2.1.5). Catalysed by aldehyde dehydrogenase (NAD(P)+): ALDH3B1 (140912401), 140912402.
- Very-long-chain acyl-CoA + Malonyl-CoA <=> Very-long-chain 3-oxoacyl-CoA. Very-long-chain acyl-CoA + Malonyl-CoA <=> Very-long-chain 3-oxoacyl-CoA + CO2 + CoA (R10825, EC 2.3.1.199). Catalysed by elongation of very long chain fatty acids protein 6: ELOVL6 (140910310), ELOVL3 (140914631); elongation of very long chain fatty acids protein 5: ELOVL5 (140908660); elongation of very long chain fatty acids protein 4: 140906001, ELOVL4 (140908726); elongation of very long chain fatty acids protein 7: ELOVL7 (140911291).
- 4-Hydroxybenzoate + all-trans-Nonaprenyl diphosphate <=> 3-Nonaprenyl-4-hydroxybenzoate. all-trans-Nonaprenyl diphosphate + 4-Hydroxybenzoate <=> Diphosphate + 3-Nonaprenyl-4-hydroxybenzoate (R07273, EC 2.5.1.39). Catalysed by 4-hydroxybenzoate polyprenyltransferase: COQ2.
- (9Z,12Z,15Z)-Octadecatrienoic acid <=> Stearidonic acid. (9Z,12Z,15Z)-Octadecatrienoic acid + Reduced acceptor + Oxygen <=> Stearidonic acid + Acceptor + 2 H2O (R07861, EC 1.14.19.-). Catalysed by acyl-CoA 6-desaturase (Delta-6 desaturase): 140912488.
- L-Aspartate <=> Oxaloacetate. L-Aspartate + 2-Oxoglutarate <=> Oxaloacetate + L-Glutamate (R00355, EC 2.6.1.1). Catalysed by aspartate aminotransferase, cytoplasmic: GOT1L1, GOT1; aspartate aminotransferase, mitochondrial: GOT2.
- Pyruvate <=> Phosphoenolpyruvate. ATP + Pyruvate <=> ADP + Phosphoenolpyruvate (R00200, EC 2.7.1.40). Catalysed by pyruvate kinase: PKM (140918518); pyruvate kinase isozymes R/L: PKLR (140902647).
- Pyruvate <=> Acetyl-CoA. Pyruvate + CoA + NAD+ <=> Acetyl-CoA + CO2 + NADH + H+ (R00209, EC 1.2.1.104). Catalysed by pyruvate dehydrogenase E1 component subunit alpha: PDHA1 (140916002); pyruvate dehydrogenase E1 component subunit beta: PDHB (140914038); dihydrolipoyl dehydrogenase: DLD; pyruvate dehydrogenase E2 component (dihydrolipoyllysine-residue acetyltransferase): DLAT (140901618).
- Oxaloacetate <=> Phosphoenolpyruvate. GTP + Oxaloacetate <=> GDP + Phosphoenolpyruvate + CO2 (R00431, EC 4.1.1.32). Catalysed by phosphoenolpyruvate carboxykinase (GTP): PCK1 (140897016).
- Oxaloacetate <=> Phosphoenolpyruvate. ITP + Oxaloacetate <=> IDP + Phosphoenolpyruvate + CO2 (R00726, EC 4.1.1.32). Catalysed by phosphoenolpyruvate carboxykinase (GTP): PCK1.
- Sinapyl alcohol <=> Syringyl lignin (R03919, EC 1.11.1.7). Catalysed by peroxiredoxin 6: PRDX6 (140915844).
- 3,4-Dihydroxy-L-phenylalanine <=> Dopamine. 3,4-Dihydroxy-L-phenylalanine <=> Dopamine + CO2 (R02080, EC 4.1.1.28). Catalysed by aromatic-L-amino-acid/L-tryptophan decarboxylase: DDC.
- Dopamine <=> 3,4-Dihydroxyphenylacetaldehyde. Dopamine + H2O + Oxygen <=> 3,4-Dihydroxyphenylacetaldehyde + Ammonia + Hydrogen peroxide (R04300, EC 1.4.3.21, 1.4.3.4). Catalysed by monoamine oxidase: MAOA (140916944), 140916959; primary-amine oxidase: AOC3 (140903920), 140903933.
- L-Tyrosine <=> 3-(4-Hydroxyphenyl)pyruvate. L-Tyrosine + H2O + Oxygen <=> 3-(4-Hydroxyphenyl)pyruvate + Ammonia + Hydrogen peroxide (R00729, EC 1.4.3.2). Catalysed by L-amino-acid oxidase: 140897826.
- L-Tyrosine <=> 3,4-Dihydroxy-L-phenylalanine. L-Tyrosine + Oxygen <=> 3,4-Dihydroxy-L-phenylalanine + H2O (R00731, EC 1.14.18.1). Catalysed by tyrosinase: TYR (140900492).
- L-Tyrosine <=> 3-(4-Hydroxyphenyl)pyruvate. L-Tyrosine + 2-Oxoglutarate <=> 3-(4-Hydroxyphenyl)pyruvate + L-Glutamate (R00734, EC 2.6.1.1, 2.6.1.5). Catalysed by tyrosine aminotransferase: TAT; aspartate aminotransferase, cytoplasmic: GOT1L1, GOT1; aspartate aminotransferase, mitochondrial: GOT2.
- L-Tyrosine <=> Tyramine. L-Tyrosine <=> Tyramine + CO2 (R00736, EC 4.1.1.28). Catalysed by aromatic-L-amino-acid/L-tryptophan decarboxylase: DDC.
- Tyramine <=> Dopamine. Tyramine + Oxygen + NADH + H+ <=> Dopamine + NAD+ + H2O (R02383, EC 1.14.18.1). Catalysed by tyrosinase: TYR.
- Coniferyl alcohol <=> Guaiacyl lignin (R02596, EC 1.11.1.7). Catalysed by peroxiredoxin 6: PRDX6.
- 4-Coumaryl alcohol <=> p-Hydroxyphenyl lignin (R04007, EC 1.11.1.7). Catalysed by peroxiredoxin 6: PRDX6.
- Dimethylallyl diphosphate <=> tRNA containing 6-isopentenyladenosine. Dimethylallyl diphosphate + tRNA adenine <=> Diphosphate + tRNA containing 6-isopentenyladenosine (R01122, EC 2.5.1.75). Catalysed by tRNA dimethylallyltransferase: TRIT1 (140900556).
- Menaquinone <=> Menaquinol. Menaquinone + H+ + NADH <=> Menaquinol + NAD+ (R02964, EC 1.6.5.2). Catalysed by NAD(P)H dehydrogenase (quinone): NQO1 (140896509).
- Menaquinol <=> 2,3-Epoxymenaquinone. 2,3-Epoxymenaquinone + Gla protein + H2O <=> Menaquinol + Gla protein precursor + CO2 + Oxygen (R09991, EC 4.1.1.90). Catalysed by vitamin K-dependent gamma-carboxylase: GGCX (140903610).
- Menaquinone <=> 2,3-Epoxymenaquinone. 2,3-Epoxymenaquinone + Dithiothreitol <=> Menaquinone + Oxidized dithiothreitol + H2O (R09992, EC 1.17.4.4). Catalysed by vitamin-K-epoxide reductase (warfarin-sensitive): VKORC1L1 (140899750), 140912336.
- Phylloquinol <=> Phylloquinone. Phylloquinone + NADH + H+ <=> Phylloquinol + NAD+ (R03816, EC 1.6.5.2). Catalysed by NAD(P)H dehydrogenase (quinone): NQO1.
- Phylloquinone <=> Vitamin K1 epoxide. Phylloquinone + Oxidized dithiothreitol + H2O <=> Vitamin K1 epoxide + Dithiothreitol (R03511, EC 1.17.4.4). Catalysed by vitamin-K-epoxide reductase (warfarin-sensitive): VKORC1L1, 140912336.
- Phylloquinol <=> Vitamin K1 epoxide. Gla protein + Vitamin K1 epoxide + H2O <=> Gla protein precursor + Phylloquinol + CO2 + Oxygen (R05144, EC 4.1.1.90). Catalysed by vitamin K-dependent gamma-carboxylase: GGCX.
- L-Histidine <=> Histamine. L-Histidine <=> Histamine + CO2 (R01167, EC 4.1.1.22). Catalysed by histidine decarboxylase: HDC (140894982).
- 2-Oxoglutarate <=> Succinyl-CoA. 2-Oxoglutarate + CoA + NAD+ <=> Succinyl-CoA + CO2 + NADH + H+ (R08549, EC 1.2.1.105). Catalysed by 2-oxoglutarate dehydrogenase E1 component: OGDH (140903672), OGDHL (140914741); dihydrolipoyl dehydrogenase: DLD; 2-oxoglutarate dehydrogenase E2 component (dihydrolipoamide succinyltransferase): DLST (140913206).
- L-Glutamate <=> L-Glutamyl 5-phosphate. ATP + L-Glutamate <=> ADP + L-Glutamyl 5-phosphate (R00239, EC 2.7.2.11). Catalysed by delta-1-pyrroline-5-carboxylate synthetase: ALDH18A1 (140915143).
- L-Glutamate <=> N-Acetyl-L-glutamate. Acetyl-CoA + L-Glutamate <=> CoA + N-Acetyl-L-glutamate (R00259, EC 2.3.1.1). Catalysed by N-acetylglutamate synthase: NAGS (140903820).
- Uroporphyrinogen I <=> Coproporphyrinogen I. Uroporphyrinogen I <=> Coproporphyrinogen I + 4 CO2 (R04972, EC 4.1.1.37). Catalysed by uroporphyrinogen decarboxylase: UROD.
- Coproporphyrinogen III <=> Coproporphyrin III. Coproporphyrinogen III + 3 Oxygen <=> Coproporphyrin III + 3 Hydrogen peroxide (R04178, EC 1.3.3.15). Catalysed by protoporphyrinogen/coproporphyrinogen III oxidase: PPOX.
- Heme <=> Biliverdin. Heme + 3 [Reduced NADPH---hemoprotein reductase] + 3 Oxygen <=> Biliverdin + CO + Fe2+ + 3 [Oxidized NADPH---hemoprotein reductase] + 3 H2O (R00311, EC 1.14.14.18). Catalysed by heme oxygenase 1: HMOX1 (140903491).
- Heme <=> Heme O. Heme + H2O + trans,trans-Farnesyl diphosphate <=> Heme O + Diphosphate (R07411, EC 2.5.1.141). Catalysed by heme o synthase: COX10 (140898332).
- 3-Phospho-D-glycerate <=> 3-Phospho-D-glyceroyl phosphate. ATP + 3-Phospho-D-glycerate <=> ADP + 3-Phospho-D-glyceroyl phosphate (R01512, EC 2.7.2.3). Catalysed by phosphoglycerate kinase: PGK1 (140917737).
- 3-Phospho-D-glycerate <=> 3-Phosphonooxypyruvate. 3-Phospho-D-glycerate + NAD+ <=> 3-Phosphonooxypyruvate + NADH + H+ (R01513, EC 1.1.1.95). Catalysed by D-3-phosphoglycerate dehydrogenase / 2-oxoglutarate reductase: PHGDH (140915837).
- L-Serine <=> Pyruvate. L-Serine <=> Pyruvate + Ammonia (R00220, EC 4.3.1.19). Catalysed by threonine dehydratase: 140915320.
- L-Serine <=> O-Phospho-L-serine. O-Phospho-L-serine + H2O <=> L-Serine + Orthophosphate (R00582, EC 3.1.3.3). Catalysed by phosphoserine phosphatase: PSPH (140899763).
- O-Phospho-L-serine <=> 3-Phosphonooxypyruvate. O-Phospho-L-serine + 2-Oxoglutarate <=> 3-Phosphonooxypyruvate + L-Glutamate (R04173, EC 2.6.1.52). Catalysed by phosphoserine aminotransferase: PSAT1 (140911644).
- L-Cystathionine <=> L-Homocysteine. L-Cystathionine + H2O <=> L-Homocysteine + Ammonia + Pyruvate (R01286, EC 4.4.1.13). Catalysed by kynurenine---oxoglutarate transaminase / cysteine-S-conjugate beta-lyase / glutamine---phenylpyruvate transaminase: KYAT1 (140899232), KYAT3 (140916099).
- L-Homocysteine <=> L-Methionine. 5-Methyltetrahydrofolate + L-Homocysteine <=> Tetrahydrofolate + L-Methionine (R00946, EC 2.1.1.13). Catalysed by 5-methyltetrahydrofolate--homocysteine methyltransferase: MTR (140909277).
- 2-Oxo-5-methylthiopentanoic acid <=> Homomethionine. 2-Oxo-5-methylthiopentanoic acid + L-Amino acid <=> Homomethionine + 2-Oxo acid (R08622, EC 2.6.1.-). Catalysed by branched-chain amino acid aminotransferase: BCAT1.
- L-Homocysteine <=> L-Methionine. Betaine + L-Homocysteine <=> N,N-Dimethylglycine + L-Methionine (R02821, EC 2.1.1.5). Catalysed by betaine-homocysteine S-methyltransferase: 140911333.
- D-Glycerate <=> 2-Phospho-D-glycerate. D-Glycerate + ATP <=> 2-Phospho-D-glycerate + ADP (R08572, EC 2.7.1.165). Catalysed by glycerate 2-kinase: GLYCTK (140914534).
- 2-Phospho-D-glycerate <=> Phosphoenolpyruvate. 2-Phospho-D-glycerate <=> Phosphoenolpyruvate + H2O (R00658, EC 4.2.1.11). Catalysed by enolase 1/2/3: ENO2 (140898228), ENO1 (140900248); enolase 4: ENO4 (140915010).
- 2-Phospho-D-glycerate <=> 3-Phospho-D-glycerate (R01518, EC 5.4.2.11). Catalysed by 2,3-bisphosphoglycerate-dependent phosphoglycerate mutase: 140903485; bisphosphoglycerate/phosphoglycerate mutase: BPGM (140901154).
- Ammonia <=> L-Glutamine. L-Glutamine + H2O <=> L-Glutamate + Ammonia (R00256, EC 3.5.1.2). Catalysed by glutaminase: GLS (140895751).
- L-Proline <=> (S)-1-Pyrroline-5-carboxylate. L-Proline + NAD+ <=> (S)-1-Pyrroline-5-carboxylate + NADH + H+ (R01248, EC 1.5.1.2). Catalysed by pyrroline-5-carboxylate reductase: PYCR1 (140897576), PYCR3 (140906294).
- L-Proline <=> (S)-1-Pyrroline-5-carboxylate. L-Proline + NADP+ <=> (S)-1-Pyrroline-5-carboxylate + NADPH + H+ (R01251, EC 1.5.1.2). Catalysed by pyrroline-5-carboxylate reductase: PYCR1, PYCR3.
- L-Proline <=> (S)-1-Pyrroline-5-carboxylate. L-Proline + Quinone <=> (S)-1-Pyrroline-5-carboxylate + Hydroquinone (R01253, EC 1.5.5.2). Catalysed by proline dehydrogenase: PRODH (140898747).
- ATP + Glycerol <=> ADP + sn-Glycerol 3-phosphate (R00847, EC 2.7.1.30). Catalysed by glycerol kinase: GK (140916308).
- ATP + Glycerone <=> ADP + Glycerone phosphate (R01011, EC 2.7.1.29). Catalysed by triose/dihydroxyacetone kinase / FAD-AMP lyase (cyclizing): TKFC (140912472).
- ADP <=> ATP. ATP + H2O <=> ADP + Orthophosphate (R00086, EC 3.6.1.15). Catalysed by nucleoside-triphosphatase: NTPCR (140909249).
- ATP + 1-Acylglycerol <=> ADP + 1-Acyl-sn-glycerol 3-phosphate (R02757, EC 2.7.1.94). Catalysed by acylglycerol kinase: AGK (140902292).
- Links 1-Acylglycerol and Glycerol. 1-Acylglycerol + H2O <=> Glycerol + Fatty acid (R01351, EC 3.1.1.23). Catalysed by acylglycerol lipase: MGLL (140914167).
- Links D-Glyceraldehyde and D-Glycerate. D-Glyceraldehyde + NAD+ + H2O <=> D-Glycerate + NADH + H+ (R01752, EC 1.2.1.3). Catalysed by aldehyde dehydrogenase (NAD+): ALDH2, ALDH3A2; aldehyde dehydrogenase family 9 member A1: ALDH9A1; aldehyde dehydrogenase family 7 member A1: ALDH7A1.
- Links Glycerol and Triacylglycerol. Glycerol + Fatty acid <=> Triacylglycerol (R01350, EC 3.1.1.34). Catalysed by lipoprotein lipase: LPL (140911876).
- Links Triacylglycerol and 1,2-Diacyl-sn-glycerol. Triacylglycerol + H2O <=> 1,2-Diacyl-sn-glycerol + Fatty acid (R02250, EC 3.1.1.3). Catalysed by bile salt-stimulated lipase: CEL (140899084); pancreatic triacylglycerol lipase: 140915381; pancreatic lipase-related protein 3: 140915215; patatin-like phospholipase domain-containing protein 2: 140900045, PNPLA2 (140912568); endothelial lipase: LIPG (140911134).

This pathway is Biosynthesis of secondary metabolites - Lepidochelys kempii (Atlantic ridley).
KEGG pathway lkp01110
Class: Pathway map
